Drug metabolism - other enzymes in Nitrosomonas eutropha (strain C91)
Subsystem of Path2Models BMID000000140974, a genome-scale metabolic model of Nitrosomonas eutropha (strain C91). It holds 1 reaction and 1 gene.
The model assigns no subsystems; reactions are grouped by the KEGG pathway of their KEGG reaction, so a group may be only a fragment of its pathway. Arrows are two-way because the pipeline did not curate directions.

reaction | equation | compartment | EC | gene rule | PMID
MNXR7696_i: S-Adenosyl-L-methionine:thiopurine S-methyltransferase | H(+) + 6-methylthiopurine + S-adenosyl-L-homocysteine <=> purine-6-thiol + S-adenosyl-L-methionine | intracellular | 2.1.1.67 | MetaCyc_GHT6_2314_MONOMER | -